ABC transporters - Chlamydia trachomatis L1/115
KEGG pathway ctlj02010
Organism: Chlamydia trachomatis L1/115 (Prokaryotes > Bacteria > Chlamydiota > Chlamydia)
Derived from the reference map by orthology, which does not show that the pathway is active here.
Class: Environmental Information Processing > Membrane transport

The ATP-binding cassette (ABC) transporters form one of the largest known protein families, and are widespread in bacteria, archaea, and eukaryotes. They couple ATP hydrolysis to active transport of a wide variety of substrates such as ions, sugars, lipids, sterols, peptides, proteins, and drugs. The structure of a prokaryotic ABC transporter usually consists of three components; typically two integral membrane proteins each having six transmembrane segments, two peripheral proteins that bind and hydrolyze ATP, and a periplasmic (or lipoprotein) substrate-binding protein. Many of the genes for the three components form operons as in fact observed in many bacterial and archaeal genomes. On the other hand, in a typical eukaryotic ABC transporter, the membrane spanning protein and the ATP-binding protein are fused, forming a multi-domain protein with the membrane-spanning domain (MSD) and the nucleotide-binding domain (NBD).

Interactions and regulation (reference wiring, genes placed by orthology)
  L-Arginine is linked to L1115_00395 [artJ] (relation type not given).
  Lipoprotein is linked to the complex of L1115_00156 [lolD] + L1115_00155 [lolC_E_F] (relation type not given).
  L-Arginine/L-Lysine/L-Histidine is linked to the complex of L1115_00131 [artQ] + L1115_00132 [artR] (relation type not given).
  Lipopolysaccharide is linked to the complex of L1115_00687 [lptB] + L1115_00892 [lptG] + L1115_00893 [lptF] (relation type not given).
  Oligopeptide is linked to the complex of L1115_00202 [oppF] + L1115_00203 [oppD] + L1115_00201 [oppC] + L1115_00200 [oppB] + L1115_00199 [oppA] (relation type not given).
  Zinc cation is linked to the complex of L1115_00432 [znuC] + L1115_00433 [znuB] + L1115_00431 [znuA] (relation type not given).
  Zinc cation/Manganese/Fe2+ is linked to the complex of L1115_00071 [troB] + L1115_00073 [troD] + L1115_00072 [troC] + L1115_00070 [troA] (relation type not given).
  Biotin is linked to L1115_00372 [bioY] (relation type not given).
  Biotin is linked to L1115_00372 [bioY] (relation type not given).

Genes
  L1115_00395: putative ABC transporter arginine-biding protein [K09996]
  L1115_00131: amino acid ABC transporter permease [K17077]
  L1115_00132: putative amino-acid ABC transporter ATP-binding protein YecC [K23060; EC 7.4.2.1]
  L1115_00199: oligopeptide ABC transporter substrate-binding protein OppA [K15580]
  L1115_00200: oligopeptide transporter permease [K15581]
  L1115_00201: oligopeptide ABC transporter permease OppC [K15582]
  L1115_00203: dipeptide transporter ATP-binding subunit [K15583]
  L1115_00202: oligopeptide transporter ATP-binding component [K10823]
  L1115_00431: high-affinity zinc transporter periplasmic component [K09815]
  L1115_00433: high-affinity zinc transporter membrane component [K09816]
  L1115_00432: hemin importer ATP-binding subunit [K09817; EC 7.2.2.20]
  L1115_00070: high-affinity zinc transporter periplasmic component [K11707]
  L1115_00072: high-affinity zinc transporter membrane component [K11708]
  L1115_00073: anchored repeat-type ABC transporter, permease subunit [K11709]
  L1115_00071: manganese/iron transporter ATP-binding protein [K11710; EC 7.2.2.5]
  L1115_00372: BioY family protein [K03523]
  L1115_00155: outer membrane-specific lipoprotein transporter subunit LolE [K09808]
  L1115_00156: lipoprotein transporter ATP-binding subunit [K09810; EC 7.6.2.-]
  L1115_00893: putative permeases [K07091]
  L1115_00892: putative permeases [K11720]
  L1115_00687: lipopolysaccharide ABC transporter ATP-binding protein [K06861; EC 7.5.2.5]
